Glycerophospholipid metabolism in Bacillus sp. 1NLA3E
Subsystem of KBase model GCF_000242895.2, a genome-scale metabolic model of Bacillus sp. 1NLA3E. It holds 99 reactions and 19 genes.
The model file names no subsystems; reactions are grouped by the subsystem or pathway that their identifiers have in BiGG, VMH, KEGG or MetaCyc, so a group may be only a fragment of its pathway.

1. Lysophospholipase L1 (2-acylglycerophosphoethanolamine, n-C16:1) (periplasm) (rxn08807_c0), EC 3.1.1.5
   H2O + 1-Acyl-sn-glycero-3-phosphoethanolamine hexadec-9-enoyl ⇌ H+ + Glycerophosphoethanolamine + hexadecenoate  (cytosol)
   Genes: B1NLA3E_RS18360

2. Lysophospholipase L2 (2-acylglycerophosphoethanolamine, n-C12:0) (rxn08838_c0), EC 3.1.1.5
   H2O + 2-Acyl-sn-glycero-3-phosphoethanolamine dodecanoyl ⇌ H+ + Glycerophosphoethanolamine + ddca  (cytosol)
   Genes: B1NLA3E_RS18360

3. Lysophospholipase L1 (2-acylglycerophosphoethanolamine, n-C18:1) (periplasm) (rxn08809_c0), EC 3.1.1.5
   H2O + L-2-Lysophosphatidylethanolamine ⇌ H+ + Glycerophosphoethanolamine + octadecenoate  (cytosol)
   Genes: B1NLA3E_RS18360

4. Lysophospholipase L2 (2-acylglycerophosphoethanolamine, n-C16:0) (rxn08841_c0), EC 3.1.1.5
   H2O + 2-Acyl-sn-glycero-3-phosphoethanolamine (n-C16:0) ⇌ H+ + Palmitate + Glycerophosphoethanolamine  (cytosol)
   Genes: B1NLA3E_RS18360

5. Lysophospholipase L1 (2-acylglycerophosphotidate, n-C16:0) (periplasm) (rxn08799_c0), EC 3.1.1.5
   H2O + 1-hexadecanoyl-sn-glycerol 3-phosphate ⇌ 2 H+ + Glycerol-3-phosphate + Palmitate  (cytosol)
   Genes: B1NLA3E_RS18360

6. Lysophospholipase L2 (2-acylglycerophosphotidate, n-C12:0) (rxn08817_c0), EC 3.1.1.5
   H2O + 2-dodecanoyl-sn-glycerol 3-phosphate ⇌ 2 H+ + Glycerol-3-phosphate + ddca  (cytosol)
   Genes: B1NLA3E_RS18360

7. Lysophospholipase L1 (2-acylglycerophosphotidate, n-C12:0) (periplasm) (rxn08796_c0), EC 3.1.1.5
   H2O + 1-dodecanoyl-sn-glycerol 3-phosphate ⇌ H+ + Glycerol-3-phosphate + ddca  (cytosol)
   Genes: B1NLA3E_RS18360

8. Lysophospholipase L2 (2-acylglycerophosphotidate, n-C18:1) (rxn08823_c0), EC 3.1.1.5
   H2O + 2-octadec-11-enoyl-sn-glycerol 3-phosphate ⇌ 2 H+ + Glycerol-3-phosphate + octadecenoate  (cytosol)
   Genes: B1NLA3E_RS18360

9. Lysophospholipase L1 (2-acylglycerophosphotidate, n-C18:1) (periplasm) (rxn08802_c0), EC 3.1.1.5
   H2O + 1-octadec-11-enoyl-sn-glycerol 3-phosphate ⇌ 2 H+ + Glycerol-3-phosphate + octadecenoate  (cytosol)
   Genes: B1NLA3E_RS18360

10. sn-Glycerol-3-phosphate:NADP+ 2-oxidoreductase (rxn00612_c0), EC 1.1.1.94
   NADP + Glycerol-3-phosphate ⇌ NADPH + H+ + Glycerone-phosphate  (cytosol)
   Genes: B1NLA3E_RS15455

11. sn-Glycerol-3-phosphate:NAD+ 2-oxidoreductase (rxn00611_c0), EC 1.1.1.8, 1.1.1.94
   NAD + Glycerol-3-phosphate ⇌ NADH + H+ + Glycerone-phosphate  (cytosol)
   Genes: B1NLA3E_RS15455

12. sn-Glycerol-3-phosphate:(acceptor) 2-oxidoreductase (rxn00616_c0), EC 1.1.5.3, 1.1.99.5
   FAD + H+ + Glycerol-3-phosphate ⇌ Glycerone-phosphate + FADH2  (cytosol)
   Genes: B1NLA3E_RS12455

13. glycerol-3-phosphate acyltransferase (C18:0) (rxn08551_c0), EC 2.3.1.15
   H+ + Glycerol-3-phosphate + Octadecanoyl-ACP → ACP + 1-octadecanoyl-sn-glycerol 3-phosphate  (cytosol)
   Genes: B1NLA3E_RS06825 and B1NLA3E_RS11175

14. Lysophospholipase L1 (2-acylglycerophosphotidate, n-C18:0) (periplasm) (rxn08801_c0), EC 3.1.1.5
   H2O + 1-octadecanoyl-sn-glycerol 3-phosphate ⇌ H+ + Glycerol-3-phosphate + ocdca  (cytosol)
   Genes: B1NLA3E_RS18360

15. Phosphatidylglycerol synthase (n-C16:0) (rxn09111_c0), EC 2.7.8.5
   Glycerol-3-phosphate + CDP-1,2-dihexadecanoylglycerol ⇌ CMP + Phosphatidylglycerophosphate dihexadecanoyl  (cytosol)
   Genes: B1NLA3E_RS07215 and B1NLA3E_RS03605 and B1NLA3E_RS07935

16. Phosphatidylglycerol synthase (n-C18:1) (rxn09114_c0), EC 2.7.8.5
   Glycerol-3-phosphate + CDP-1,2-dioctadec-11-enoylglycerol ⇌ CMP + Phosphatidylglycerophosphate dioctadec-11-enoyl  (cytosol)
   Genes: B1NLA3E_RS03605 and B1NLA3E_RS07935 and B1NLA3E_RS07215

17. Lysophospholipase L2 (2-acylglycerophosphotidate, n-C18:0) (rxn08822_c0), EC 3.1.1.5
   H2O + 2-octadecanoyl-sn-glycerol 3-phosphate ⇌ 2 H+ + Glycerol-3-phosphate + ocdca  (cytosol)
   Genes: B1NLA3E_RS18360

18. Lysophospholipase L2 (2-acylglycerophosphotidate, n-C16:1) (rxn08821_c0), EC 3.1.1.5
   H2O + 2-hexadec-9-enoyl-sn-glycerol 3-phosphate ⇌ 2 H+ + Glycerol-3-phosphate + hexadecenoate  (cytosol)
   Genes: B1NLA3E_RS18360

19. glycerol-3-phosphate acyltransferase (C12:0) (rxn08546_c0), EC 2.3.1.15
   Glycerol-3-phosphate + Dodecanoyl-ACP → ACP + 1-dodecanoyl-sn-glycerol 3-phosphate  (cytosol)
   Genes: B1NLA3E_RS06825 and B1NLA3E_RS11175

20. 1-tetradecanoyl-sn-glycerol 3-phosphate O-acyltransferase (n-C12:0) (rxn08083_c0), EC 2.3.1.51
   H+ + Dodecanoyl-ACP + 1-dodecanoyl-sn-glycerol 3-phosphate → ACP + 1,2-didodecanoyl-sn-glycerol 3-phosphate  (cytosol)
   Genes: B1NLA3E_RS07775 and B1NLA3E_RS14820 and B1NLA3E_RS07795 and B1NLA3E_RS15490

21. CDP-diacylglycerol synthetase (n-C12:0) (rxn08306_c0), EC 2.7.7.41
   CTP + 1,2-didodecanoyl-sn-glycerol 3-phosphate ⇌ PPi + H+ + CDP-1,2-didodecanoylglycerol  (cytosol)
   Genes: B1NLA3E_RS07020

22. Phosphatidylserine syntase (n-C12:0) (rxn09205_c0), EC 2.7.8.8
   L-Serine + CDP-1,2-didodecanoylglycerol → CMP + 2 H+ + phosphatidylserine didodecanoyl  (cytosol)
   Genes: B1NLA3E_RS03440 and B1NLA3E_RS11415 and B1NLA3E_RS16920

23. Phosphatidylserine decarboxylase (n-C12:0) (rxn09197_c0), EC 4.1.1.65
   2 H+ + phosphatidylserine didodecanoyl ⇌ CO2 + phosphatidylethanolamine didodecanoyl  (cytosol)
   Genes: B1NLA3E_RS16915

24. Phosphatidylglycerol synthase (n-C12:0) (rxn09108_c0), EC 2.7.8.5
   Glycerol-3-phosphate + CDP-1,2-didodecanoylglycerol ⇌ CMP + Phosphatidylglycerophosphate didodecanoyl  (cytosol)
   Genes: B1NLA3E_RS03605 and B1NLA3E_RS07935 and B1NLA3E_RS07215

25. diacylglycerol kinase (n-C12:0) (rxn08294_c0), EC 2.7.1.107
   ATP + 1,2-Diacyl-sn-glycerol didodecanoyl ⇌ ADP + 1,2-didodecanoyl-sn-glycerol 3-phosphate  (cytosol)
   Genes: B1NLA3E_RS16700

26. Phosphatidylglycerol synthase (n-C18:0) (rxn09113_c0), EC 2.7.8.5
   Glycerol-3-phosphate + CDP-1,2-dioctadecanoylglycerol ⇌ CMP + Phosphatidylglycerophosphate dioctadecanoyl  (cytosol)
   Genes: B1NLA3E_RS07935 and B1NLA3E_RS03605 and B1NLA3E_RS07215

27. phosphatidylglycerol phosphate phosphatase (n-C18:0) (rxn09106_c0), EC 3.1.3.27
   H2O + Phosphatidylglycerophosphate dioctadecanoyl → Phosphate + H+ + Phosphatidylglycerol dioctadecanoyl  (cytosol)

28. Lysophospholipase L2 (2-acylglycerophosphotidate, n-C16:0) (rxn08820_c0), EC 3.1.1.5
   H2O + 2-hexadecanoyl-sn-glycerol 3-phosphate ⇌ 2 H+ + Glycerol-3-phosphate + Palmitate  (cytosol)
   Genes: B1NLA3E_RS18360

29. glycerol-3-phosphate acyltransferase (C14:0) (rxn08547_c0), EC 2.3.1.15
   Glycerol-3-phosphate + Myristoyl-ACP → ACP + 1-tetradecanoyl-sn-glycerol 3-phosphate  (cytosol)
   Genes: B1NLA3E_RS06825 and B1NLA3E_RS11175

30. 1-tetradecanoyl-sn-glycerol 3-phosphate O-acyltransferase (n-C14:0) (rxn08084_c0), EC 2.3.1.51
   H+ + Myristoyl-ACP + 1-tetradecanoyl-sn-glycerol 3-phosphate → ACP + 1,2-ditetradecanoyl-sn-glycerol 3-phosphate  (cytosol)
   Genes: B1NLA3E_RS07775 and B1NLA3E_RS14820 and B1NLA3E_RS07795 and B1NLA3E_RS15490

31. CDP-diacylglycerol synthetase (n-C14:0) (rxn08307_c0), EC 2.7.7.41
   CTP + 1,2-ditetradecanoyl-sn-glycerol 3-phosphate ⇌ PPi + H+ + CDP-1,2-ditetradecanoylglycerol  (cytosol)
   Genes: B1NLA3E_RS07020

32. Phosphatidylserine syntase (n-C14:0) (rxn09206_c0), EC 2.7.8.8
   L-Serine + CDP-1,2-ditetradecanoylglycerol → CMP + 2 H+ + phosphatidylserine ditetradecanoyl  (cytosol)
   Genes: B1NLA3E_RS03440 and B1NLA3E_RS11415 and B1NLA3E_RS16920

33. Phosphatidylserine decarboxylase (n-C14:0) (rxn09198_c0), EC 4.1.1.65
   2 H+ + phosphatidylserine ditetradecanoyl ⇌ CO2 + phosphatidylethanolamine ditetradecanoyl  (cytosol)
   Genes: B1NLA3E_RS16915

34. Phosphatidylglycerol synthase (n-C14:0) (rxn09109_c0), EC 2.7.8.5
   Glycerol-3-phosphate + CDP-1,2-ditetradecanoylglycerol ⇌ CMP + Phosphatidylglycerophosphate ditetradecanoyl  (cytosol)
   Genes: B1NLA3E_RS07215 and B1NLA3E_RS03605 and B1NLA3E_RS07935

35. diacylglycerol kinase (n-C14:0) (rxn08295_c0), EC 2.7.1.107
   ATP + 1,2-Diacyl-sn-glycerol ditetradecanoyl ⇌ ADP + 1,2-ditetradecanoyl-sn-glycerol 3-phosphate  (cytosol)
   Genes: B1NLA3E_RS16700

36. Lysophospholipase L1 (2-acylglycerophosphotidate, n-C14:0) (periplasm) (rxn08797_c0), EC 3.1.1.5
   H2O + 1-tetradecanoyl-sn-glycerol 3-phosphate ⇌ H+ + Glycerol-3-phosphate + Myristic acid  (cytosol)
   Genes: B1NLA3E_RS18360

37. glycerol-3-phosphate acyltransferase (C18:1) (rxn08552_c0), EC 2.3.1.15
   2 H+ + Glycerol-3-phosphate + Octadecenoyl-ACP → ACP + 1-octadec-11-enoyl-sn-glycerol 3-phosphate  (cytosol)
   Genes: B1NLA3E_RS06825 and B1NLA3E_RS11175

38. 1-octadec-7-enoyl-sn-glycerol 3-phosphate O-acyltransferase (n-C18:1) (rxn08089_c0), EC 2.3.1.51
   H+ + Octadecenoyl-ACP + 1-octadec-11-enoyl-sn-glycerol 3-phosphate → ACP + 1,2-dioctadec-11-enoyl-sn-glycerol 3-phosphate  (cytosol)
   Genes: B1NLA3E_RS07775 and B1NLA3E_RS14820 and B1NLA3E_RS07795 and B1NLA3E_RS15490

39. diacylglycerol kinase (n-C18:1) (rxn08300_c0), EC 2.7.1.107
   ATP + 1,2-Diacyl-sn-glycerol dioctadec-11-enoyl ⇌ ADP + 1,2-dioctadec-11-enoyl-sn-glycerol 3-phosphate  (cytosol)
   Genes: B1NLA3E_RS16700

40. CDP-diacylglycerol synthetase (n-C18:1) (rxn08312_c0), EC 2.7.7.41
   CTP + 1,2-dioctadec-11-enoyl-sn-glycerol 3-phosphate ⇌ PPi + H+ + CDP-1,2-dioctadec-11-enoylglycerol  (cytosol)
   Genes: B1NLA3E_RS07020

41. Phosphatidylserine syntase (n-C18:1) (rxn09211_c0), EC 2.7.8.8
   L-Serine + CDP-1,2-dioctadec-11-enoylglycerol → CMP + 2 H+ + phosphatidylserine dioctadec-11-enoyl  (cytosol)
   Genes: B1NLA3E_RS16920 and B1NLA3E_RS11415 and B1NLA3E_RS03440

42. Phosphatidylserine decarboxylase (n-C18:1) (rxn09203_c0), EC 4.1.1.65
   2 H+ + phosphatidylserine dioctadec-11-enoyl ⇌ CO2 + phosphatidylethanolamine dioctadec-11-enoyl  (cytosol)
   Genes: B1NLA3E_RS16915

43. Phosphatidylglycerol synthase (n-C14:1) (rxn09110_c0), EC 2.7.8.5
   Glycerol-3-phosphate + CDP-1,2-ditetradec-7-enoylglycerol ⇌ CMP + Phosphatidylglycerophosphate ditetradec-7-enoyl  (cytosol)
   Genes: B1NLA3E_RS03605 and B1NLA3E_RS07935 and B1NLA3E_RS07215

44. Lysophospholipase L2 (2-acylglycerophosphotidate, n-C14:0) (rxn08818_c0), EC 3.1.1.5
   H2O + 2-tetradecanoyl-sn-glycerol 3-phosphate ⇌ 2 H+ + Glycerol-3-phosphate + Myristic acid  (cytosol)
   Genes: B1NLA3E_RS18360

45. glycerol-3-phosphate acyltransferase (C14:1) (rxn08548_c0), EC 2.3.1.15
   2 H+ + Glycerol-3-phosphate + Tetradecenoyl-ACP → ACP + 1-tetradec-7-enoyl-sn-glycerol 3-phosphate  (cytosol)
   Genes: B1NLA3E_RS06825 and B1NLA3E_RS11175

46. Lysophospholipase L1 (2-acylglycerophosphotidate, n-C14:1) (periplasm) (rxn08798_c0), EC 3.1.1.5
   H2O + 1-tetradec-7-enoyl-sn-glycerol 3-phosphate → 2 H+ + Glycerol-3-phosphate + tetradecenoate  (cytosol)
   Genes: B1NLA3E_RS18360

47. glycerol-3-phosphate acyltransferase (C16:1) (rxn08550_c0), EC 2.3.1.15
   2 H+ + Glycerol-3-phosphate + Hexadecenoyl-ACP → ACP + 1-hexadec-9-enoyl-sn-glycerol 3-phosphate  (cytosol)
   Genes: B1NLA3E_RS06825 and B1NLA3E_RS11175

48. 1-hexadec-7-enoyl-sn-glycerol 3-phosphate O-acyltransferase (n-C16:1) (rxn08087_c0), EC 2.3.1.51
   H+ + Hexadecenoyl-ACP + 1-hexadec-9-enoyl-sn-glycerol 3-phosphate → ACP + 1,2-dihexadec-9-enoyl-sn-glycerol 3-phosphate  (cytosol)
   Genes: B1NLA3E_RS07775 and B1NLA3E_RS14820 and B1NLA3E_RS07795 and B1NLA3E_RS15490

49. CDP-diacylglycerol synthetase (n-C16:1) (rxn08310_c0), EC 2.7.7.41
   CTP + 1,2-dihexadec-9-enoyl-sn-glycerol 3-phosphate ⇌ PPi + H+ + CDP-1,2-dihexadec-9-enoylglycerol  (cytosol)
   Genes: B1NLA3E_RS07020

50. Phosphatidylserine syntase (n-C16:1) (rxn09209_c0), EC 2.7.8.8
   L-Serine + CDP-1,2-dihexadec-9-enoylglycerol → CMP + 2 H+ + phosphatidylserine dihexadec-9-enoyl  (cytosol)
   Genes: B1NLA3E_RS03440 and B1NLA3E_RS11415 and B1NLA3E_RS16920

51. Phosphatidylserine decarboxylase (n-C16:1) (rxn09201_c0), EC 4.1.1.65
   2 H+ + phosphatidylserine dihexadec-9-enoyl ⇌ CO2 + phosphatidylethanolamine dihexadec-9enoyl  (cytosol)
   Genes: B1NLA3E_RS16915

52. Phosphatidylglycerol synthase (n-C16:1) (rxn09112_c0), EC 2.7.8.5
   Glycerol-3-phosphate + CDP-1,2-dihexadec-9-enoylglycerol ⇌ CMP + Phosphatidylglycerophosphate dihexadec-9-enoyl  (cytosol)
   Genes: B1NLA3E_RS07215 and B1NLA3E_RS03605 and B1NLA3E_RS07935

53. diacylglycerol kinase (n-C16:1) (rxn08298_c0), EC 2.7.1.107
   ATP + 1,2-Diacyl-sn-glycerol dihexadec-9-enoyl ⇌ ADP + 1,2-dihexadec-9-enoyl-sn-glycerol 3-phosphate  (cytosol)
   Genes: B1NLA3E_RS16700

54. Lysophospholipase L1 (2-acylglycerophosphotidate, n-C16:1) (periplasm) (rxn08800_c0), EC 3.1.1.5
   H2O + 1-hexadec-9-enoyl-sn-glycerol 3-phosphate ⇌ 2 H+ + Glycerol-3-phosphate + hexadecenoate  (cytosol)
   Genes: B1NLA3E_RS18360

55. glycerol-3-phosphate acyltransferase (C16:0) (rxn08549_c0), EC 2.3.1.15
   2 H+ + Glycerol-3-phosphate + Palmitoyl-ACP → ACP + 1-hexadecanoyl-sn-glycerol 3-phosphate  (cytosol)
   Genes: B1NLA3E_RS06825 and B1NLA3E_RS11175

56. 1-hexadecanoyl-sn-glycerol 3-phosphate O-acyltransferase (n-C16:0) (rxn08086_c0), EC 2.3.1.51
   H+ + Palmitoyl-ACP + 1-hexadecanoyl-sn-glycerol 3-phosphate → ACP + 1,2-dihexadecanoyl-sn-glycerol 3-phosphate  (cytosol)
   Genes: B1NLA3E_RS07775 and B1NLA3E_RS14820 and B1NLA3E_RS07795 and B1NLA3E_RS15490

57. diacylglycerol kinase (n-C16:0) (rxn08297_c0), EC 2.7.1.107
   ATP + 1,2-Diacyl-sn-glycerol dihexadecanoyl ⇌ ADP + 1,2-dihexadecanoyl-sn-glycerol 3-phosphate  (cytosol)
   Genes: B1NLA3E_RS16700

58. CDP-diacylglycerol synthetase (n-C16:0) (rxn08309_c0), EC 2.7.7.41
   CTP + 1,2-dihexadecanoyl-sn-glycerol 3-phosphate ⇌ PPi + H+ + CDP-1,2-dihexadecanoylglycerol  (cytosol)
   Genes: B1NLA3E_RS07020

59. Phosphatidylserine syntase (n-C16:0) (rxn09208_c0), EC 2.7.8.8
   L-Serine + CDP-1,2-dihexadecanoylglycerol → CMP + 2 H+ + phosphatidylserine dihexadecanoyl  (cytosol)
   Genes: B1NLA3E_RS16920 and B1NLA3E_RS11415 and B1NLA3E_RS03440

60. Phosphatidylserine decarboxylase (n-C16:0) (rxn09200_c0), EC 4.1.1.65
   2 H+ + phosphatidylserine dihexadecanoyl ⇌ CO2 + phosphatidylethanolamine dihexadecanoyl  (cytosol)
   Genes: B1NLA3E_RS16915

61. CTP:sn-glycerol-3-phosphate cytidylyltransferase (rxn00621_c0), EC 2.7.7.39
   CTP + Glycerol-3-phosphate → PPi + CDPglycerol  (cytosol)

62. Lysophospholipase L1 (2-acylglycerophosphoglycerol, n-C16:1) (periplasm) (rxn08814_c0), EC 3.1.1.5
   H2O + 1-Acyl-sn-glycero-3-phosphoglycerol hexadec-9-enoyl ⇌ H+ + Glycerophosphoglycerol + hexadecenoate  (cytosol)
   Genes: B1NLA3E_RS18360

63. Glycerophosphodiester phosphodiesterase (Glycerophosphoglycerol) (rxn08669_c0), EC 3.1.4.46
   H2O + Glycerophosphoglycerol → H+ + Glycerol-3-phosphate + Glycerol  (cytosol)
   Genes: B1NLA3E_RS16005

64. Lysophospholipase L2 (2-acylglycerophosphoglycerol, n-C12:0) (rxn08845_c0), EC 3.1.1.5
   H2O + 2-Acyl-sn-glycero-3-phosphoglycerol dodecanoyl ⇌ H+ + ddca + Glycerophosphoglycerol  (cytosol)
   Genes: B1NLA3E_RS18360

65. Lysophospholipase L1 (2-acylglycerophosphoethanolamine, n-C12:0) (periplasm) (rxn08803_c0), EC 3.1.1.5
   H2O + 1-Acyl-sn-glycero-3-phosphoethanolamine dodecanoyl ⇌ H+ + Glycerophosphoethanolamine + ddca  (cytosol)
   Genes: B1NLA3E_RS18360

66. Lysophospholipase L2 (2-acylglycerophosphoethanolamine, n-C18:1) (rxn08844_c0), EC 3.1.1.5
   H2O + 2-Acyl-sn-glycero-3-phosphoethanolamine octadec-11-enoyl ⇌ H+ + Glycerophosphoethanolamine + octadecenoate  (cytosol)
   Genes: B1NLA3E_RS18360

67. Lysophospholipase L2 (2-acylglycerophosphoethanolamine, n-C14:0) (rxn08839_c0), EC 3.1.1.5
   H2O + 2-Acyl-sn-glycero-3-phosphoethanolamine tetradecanoyl ⇌ H+ + Glycerophosphoethanolamine + Myristic acid  (cytosol)
   Genes: B1NLA3E_RS18360

68. Lysophospholipase L2 (2-acylglycerophosphoethanolamine, n-C18:0) (rxn08843_c0), EC 3.1.1.5
   H2O + 2-Acyl-sn-glycero-3-phosphoethanolamine (n-C18:0) ⇌ H+ + Glycerophosphoethanolamine + ocdca  (cytosol)
   Genes: B1NLA3E_RS18360

69. Lysophospholipase L1 (2-acylglycerophosphoethanolamine, n-C14:0) (periplasm) (rxn08804_c0), EC 3.1.1.5
   H2O + 1-Acyl-sn-glycero-3-phosphoethanolamine tetradecanoyl ⇌ H+ + Glycerophosphoethanolamine + Myristic acid  (cytosol)
   Genes: B1NLA3E_RS18360

70. sn-Glycero-3-phosphoethanolamine glycerophosphohydrolase (rxn01073_c0), EC 3.1.4.2, 3.1.4.46
   H2O + Glycerophosphoethanolamine → H+ + Glycerol-3-phosphate + Aminoethanol  (cytosol)
   Genes: B1NLA3E_RS16005

71. Lysophospholipase L1 (2-acylglycerophosphoethanolamine, n-C16:0) (periplasm) (rxn08806_c0), EC 3.1.1.5
   H2O + 1-Acyl-sn-glycero-3-phosphoethanolamine hexadecanoyl ⇌ H+ + Palmitate + Glycerophosphoethanolamine  (cytosol)
   Genes: B1NLA3E_RS18360

72. Lysophospholipase L1 (2-acylglycerophosphoglycerol, n-C16:0) (periplasm) (rxn08813_c0), EC 3.1.1.5
   H2O + 1-Acyl-sn-glycero-3-phosphoglycerol hexadecanoyl ⇌ H+ + Palmitate + Glycerophosphoglycerol  (cytosol)
   Genes: B1NLA3E_RS18360

73. Lysophospholipase L2 (2-acylglycerophosphoglycerol, n-C16:0) (rxn08848_c0), EC 3.1.1.5
   H2O + 2-Acyl-sn-glycero-3-phosphoglycerol hexadecanoyl ⇌ H+ + Palmitate + Glycerophosphoglycerol  (cytosol)
   Genes: B1NLA3E_RS18360

74. Lysophospholipase L1 (2-acylglycerophosphoglycerol, n-C18:0) (periplasm) (rxn08815_c0), EC 3.1.1.5
   H2O + 1-Acyl-sn-glycero-3-phosphoglycerol octadecanoyl ⇌ H+ + ocdca + Glycerophosphoglycerol  (cytosol)
   Genes: B1NLA3E_RS18360

75. Lysophospholipase L2 (2-acylglycerophosphoglycerol, n-C18:0) (rxn08850_c0), EC 3.1.1.5
   H2O + 2-Acyl-sn-glycero-3-phosphoglycerol octadecanoyl ⇌ H+ + ocdca + Glycerophosphoglycerol  (cytosol)
   Genes: B1NLA3E_RS18360

76. Lysophospholipase L1 (2-acylglycerophosphoglycerol, n-C14:1) (periplasm) (rxn08812_c0), EC 3.1.1.5
   H2O + 1-Acyl-sn-glycero-3-phosphoglycerol tetradec-7-enoyl ⇌ H+ + Glycerophosphoglycerol + tetradecenoate  (cytosol)
   Genes: B1NLA3E_RS18360

77. Lysophospholipase L2 (2-acylglycerophosphoglycerol, n-C14:0) (rxn08846_c0), EC 3.1.1.5
   H2O + 2-Acyl-sn-glycero-3-phosphoglycerol tetradecanoyl ⇌ H+ + Glycerophosphoglycerol + Myristic acid  (cytosol)
   Genes: B1NLA3E_RS18360

78. Lysophospholipase L2 (2-acylglycerophosphoglycerol, n-C18:1) (rxn08851_c0), EC 3.1.1.5
   H2O + 2-Acyl-sn-glycero-3-phosphoglycerol octadec-11-enoyl ⇌ H+ + Glycerophosphoglycerol + octadecenoate  (cytosol)
   Genes: B1NLA3E_RS18360

79. Lysophospholipase L1 (2-acylglycerophosphoglycerol, n-C12:0) (periplasm) (rxn08810_c0), EC 3.1.1.5
   H2O + 1-Acyl-sn-glycero-3-phosphoglycerol dodecanoyl ⇌ H+ + ddca + Glycerophosphoglycerol  (cytosol)
   Genes: B1NLA3E_RS18360

80. Lysophospholipase L1 (2-acylglycerophosphoglycerol, n-C14:0) (periplasm) (rxn08811_c0), EC 3.1.1.5
   H2O + 1-Acyl-sn-glycero-3-phosphoglycerol tetradecanoyl ⇌ H+ + Glycerophosphoglycerol + Myristic acid  (cytosol)
   Genes: B1NLA3E_RS18360

81. Lysophospholipase L1 (2-acylglycerophosphoglycerol, n-C18:1) (periplasm) (rxn08816_c0), EC 3.1.1.5
   H2O + 1-Acyl-sn-glycero-3-phosphoglycerol octadec-11-enoyl ⇌ H+ + Glycerophosphoglycerol + octadecenoate  (cytosol)
   Genes: B1NLA3E_RS18360

82. Lysophospholipase L2 (2-acylglycerophosphoglycerol, n-C16:1) (rxn08849_c0), EC 3.1.1.5
   H2O + 2-Acyl-sn-glycero-3-phosphoglycerol hexadec-9-enoyl ⇌ H+ + Glycerophosphoglycerol + hexadecenoate  (cytosol)
   Genes: B1NLA3E_RS18360

83. Lysophospholipase L2 (2-acylglycerophosphoethanolamine, n-C16:1) (rxn08842_c0), EC 3.1.1.5
   H2O + 2-Acyl-sn-glycero-3-phosphoethanolamine hexadec-9-enoyl ⇌ H+ + Glycerophosphoethanolamine + hexadecenoate  (cytosol)
   Genes: B1NLA3E_RS18360

84. Lysophospholipase L1 (2-acylglycerophosphoethanolamine, n-C14:1) (periplasm) (rxn08805_c0), EC 3.1.1.5
   H2O + 1-Acyl-sn-glycero-3-phosphoethanolamine tetradec-7-enoyl ⇌ H+ + Glycerophosphoethanolamine + tetradecenoate  (cytosol)
   Genes: B1NLA3E_RS18360

85. 1-tetradec-7-enoyl-sn-glycerol 3-phosphate O-acyltransferase (n-C14:1) (rxn08085_c0), EC 2.3.1.51
   H+ + Tetradecenoyl-ACP + 1-tetradec-7-enoyl-sn-glycerol 3-phosphate → ACP + 1,2-ditetradec-7-enoyl-sn-glycerol 3-phosphate  (cytosol)
   Genes: B1NLA3E_RS07775 and B1NLA3E_RS14820 and B1NLA3E_RS07795 and B1NLA3E_RS15490

86. diacylglycerol kinase (n-C14:1) (rxn08296_c0), EC 2.7.1.107
   ATP + 1,2-Diacyl-sn-glycerol ditetradec-7-enoyl ⇌ ADP + 1,2-ditetradec-7-enoyl-sn-glycerol 3-phosphate  (cytosol)
   Genes: B1NLA3E_RS16700

87. CDP-diacylglycerol synthetase (n-C14:1) (rxn08308_c0), EC 2.7.7.41
   CTP + 1,2-ditetradec-7-enoyl-sn-glycerol 3-phosphate ⇌ PPi + H+ + CDP-1,2-ditetradec-7-enoylglycerol  (cytosol)
   Genes: B1NLA3E_RS07020

88. Phosphatidylserine syntase (n-C14:1) (rxn09207_c0), EC 2.7.8.8
   L-Serine + CDP-1,2-ditetradec-7-enoylglycerol → CMP + 2 H+ + phosphatidylserine ditetradec-7-enoyl  (cytosol)
   Genes: B1NLA3E_RS16920 and B1NLA3E_RS11415 and B1NLA3E_RS03440

89. Phosphatidylserine decarboxylase (n-C14:1) (rxn09199_c0), EC 4.1.1.65
   2 H+ + phosphatidylserine ditetradec-7-enoyl ⇌ CO2 + phosphatidylethanolamine ditetradec-7-enoyl  (cytosol)
   Genes: B1NLA3E_RS16915

90. 1-octadecanoyl-sn-glycerol 3-phosphate O-acyltransferase (n-C18:0) (rxn08088_c0), EC 2.3.1.51
   2 H+ + Octadecanoyl-ACP + 1-octadecanoyl-sn-glycerol 3-phosphate → ACP + 1,2-dioctadecanoyl-sn-glycerol 3-phosphate  (cytosol)
   Genes: B1NLA3E_RS07775 and B1NLA3E_RS14820 and B1NLA3E_RS07795 and B1NLA3E_RS15490

91. CDP-diacylglycerol synthetase (n-C18:0) (rxn08311_c0), EC 2.7.7.41
   CTP + 1,2-dioctadecanoyl-sn-glycerol 3-phosphate ⇌ PPi + H+ + CDP-1,2-dioctadecanoylglycerol  (cytosol)
   Genes: B1NLA3E_RS07020

92. Phosphatidylserine syntase (n-C18:0) (rxn09210_c0), EC 2.7.8.8
   L-Serine + CDP-1,2-dioctadecanoylglycerol → CMP + 2 H+ + phosphatidylserine dioctadecanoyl  (cytosol)
   Genes: B1NLA3E_RS16920 and B1NLA3E_RS11415 and B1NLA3E_RS03440

93. Phosphatidylserine decarboxylase (n-C18:0) (rxn09202_c0), EC 4.1.1.65
   2 H+ + phosphatidylserine dioctadecanoyl ⇌ CO2 + phosphatidylethanolamine dioctadecanoyl  (cytosol)
   Genes: B1NLA3E_RS16915

94. diacylglycerol kinase (n-C18:0) (rxn08299_c0), EC 2.7.1.107
   ATP + 1,2-Diacyl-sn-glycerol dioctadecanoyl ⇌ ADP + 1,2-dioctadecanoyl-sn-glycerol 3-phosphate  (cytosol)
   Genes: B1NLA3E_RS16700

95. sn-Glycero-3-phosphocholine glycerophosphohydrolase (rxn00758_c0), EC 3.1.4.2, 3.1.4.46
   H2O + Glycerophosphocholine → H+ + Glycerol-3-phosphate + Choline  (cytosol)
   Genes: B1NLA3E_RS16005

96. Lysophospholipase L2 (2-acylglycerophosphoglycerol, n-C14:1) (rxn08847_c0), EC 3.1.1.5
   H2O + 2-Acyl-sn-glycero-3-phosphoglycerol tetradec-7-enoyl → H+ + Glycerophosphoglycerol + tetradecenoate  (cytosol)
   Genes: B1NLA3E_RS18360

97. Lysophospholipase L2 (2-acylglycerophosphoethanolamine, n-C14:1) (rxn08840_c0), EC 3.1.1.5
   H2O + 2-Acyl-sn-glycero-3-phosphoethanolamine tetradec-7-enoyl → H+ + Glycerophosphoethanolamine + tetradecenoate  (cytosol)
   Genes: B1NLA3E_RS18360

98. Lysophospholipase L1 (2-acylglycerophosphoethanolamine, n-C18:0) (periplasm) (rxn08808_c0), EC 3.1.1.5
   H2O + H+ + L-2-Lysophosphatidylethanolamine → Glycerophosphoethanolamine + ocdca  (cytosol)
   Genes: B1NLA3E_RS18360

99. Lysophospholipase L2 (2-acylglycerophosphotidate, n-C14:1) (rxn08819_c0), EC 3.1.1.5
   H2O + 2-tetradec-7-enoyl-sn-glycerol 3-phosphate → 2 H+ + Glycerol-3-phosphate + tetradecenoate  (cytosol)
   Genes: B1NLA3E_RS18360